iAL1080 - Vreelandella boliviensis LC1 genome-scale metabolic model (liandut/iAL1080_ModelQCer): Glycine, serine and threonine metabolism
Organism: Vreelandella boliviensis LC1
4 reactions and 3 genes.
The model file names no subsystems; reactions are grouped by the subsystem or pathway that their identifiers have in BiGG, VMH, KEGG or MetaCyc, so a group may be only a fragment of its pathway.

reaction | equation | compartment | EC | gene rule | PMID
BEF | Betaine aldehyde + FAD + H2O → FADH2 + Glycine betaine + H+ | cytosol | 1.1.99.1, 1.2.1.8 | EHJ91542_1 | -
BETALDHx: Betaine-aldehyde dehydrogenase | Betaine aldehyde + H2O + NAD+ → Glycine betaine + 2 H+ + NADH | cytosol | 1.2.1.8, 1.2.1.3 | EHJ91543_1 or EHJ94867_1 | -
GCCa: Glycine-cleavage complex | Glycine + H+ + Lipoylprotein S2X → S Aminomethyldihydrolipoylprotein CH6NS2X + CO2 | cytosol | 1.4.4.2 | - | -
OBDHc: 2-Oxobutanoate dehydrogenase, cytosolic | 2-Oxobutanoate + CoA + NAD+ → CO2 + NADH + Propanoyl-CoA | cytosol | - | - | -

Genes: EHJ91542_1, EHJ91543_1, EHJ94867_1